One subsystem of clustergrams (jdtibochab/sensitivityAnalysis), a genome-scale metabolic model of Saccharomyces cerevisiae S288C: 13 reactions and 16 genes.

1. Deoxyribokinase, EC 2.7.1.15
   ATP + Deoxyribose -> 2-Deoxy-D-ribose 5-phosphate + ADP + H+  (cytosol)
   Genes: RBK1 [YCR036W]

2. Glucose 6 phosphate dehydrogenase  endoplasmic reticulum, EC 1.1.1.363, 1.1.1.49
   D-Glucose 6-phosphate + NADP+ -> 6-phospho-D-glucono-1,5-lactone + H+ + NADPH  (endoplasmic reticulum)

3. Phosphoglucomutase, EC 5.4.2.2, 5.4.2.5, 5.4.2.8
   D-Glucose 1-phosphate <-> D-Glucose 6-phosphate  (cytosol)
   Genes: PGM1 [YKL127W] or PGM2 [YMR105C]

4. Glucose 6-phosphate dehydrogenase, EC 1.1.1.363, 1.1.1.49
   D-Glucose 6-phosphate + NADP+ -> 6-phospho-D-glucono-1,5-lactone + H+ + NADPH  (cytosol)
   Genes: ZWF1 [YNL241C]

5. 6-phosphogluconolactonase, EC 3.1.1.31
   6-phospho-D-glucono-1,5-lactone + H2O -> 6-Phospho-D-gluconate + H+  (cytosol)
   Genes: SOL1 [YNR034W] or SOL3 [YHR163W] or SOL4 [YGR248W] or SOL2 [YCR073W_A]

6. Phosphogluconate dehydrogenase, EC 1.1.1.351, 1.1.1.44
   6-Phospho-D-gluconate + NADP+ -> CO2 + NADPH + D-Ribulose 5-phosphate  (cytosol)
   Genes: GND2 [YGR256W] or GND1 [YHR183W]

7. Ribulose 5-phosphate 3-epimerase, EC 5.1.3.1
   D-Ribulose 5-phosphate <-> D-Xylulose 5-phosphate  (cytosol)
   Genes: RPE1 [YJL121C]

8. Transketolase, EC 2.2.1.1
   Alpha-D-Ribose 5-phosphate + D-Xylulose 5-phosphate <-> Glyceraldehyde 3-phosphate + Sedoheptulose 7-phosphate  (cytosol)
   Genes: TKL2 [YBR117C] or TKL1 [YPR074C]

9. Transaldolase, EC 2.2.1.2
   Glyceraldehyde 3-phosphate + Sedoheptulose 7-phosphate <-> D-Erythrose 4-phosphate + D-Fructose 6-phosphate  (cytosol)
   Genes: TAL1 [YLR354C] or NQM1 [YGR043C]

10. Transketolase, EC 2.2.1.1
   D-Erythrose 4-phosphate + D-Xylulose 5-phosphate <-> D-Fructose 6-phosphate + Glyceraldehyde 3-phosphate  (cytosol)
   Genes: TKL1 [YPR074C] or TKL2 [YBR117C]

11. Ribose-5-phosphate isomerase, EC 5.3.1.6
   Alpha-D-Ribose 5-phosphate <-> D-Ribulose 5-phosphate  (cytosol)
   Genes: RKI1 [YOR095C]

12. Phosphopentomutase, EC 5.4.2, 5.4.2.2, 5.4.2.7
   Alpha-D-Ribose 1-phosphate <-> Alpha-D-Ribose 5-phosphate  (cytosol)
   Genes: PGM1 [YKL127W] or PGM2 [YMR105C]

13. Ribokinase, EC 2.7.1.15
   ATP + D-Ribose -> ADP + H+ + Alpha-D-Ribose 5-phosphate  (cytosol)
   Genes: RBK1 [YCR036W]

Genes: RBK1, ZWF1, GND2, GND1, SOL1, SOL3, SOL4, SOL2, PGM1, PGM2, RPE1, RKI1, TAL1, NQM1, TKL2, TKL1

Subsystem: Pentose Phosphate Pathway